Tdel_smetana (saranicolesousa/S4WC): beta-Alanine metabolism
Organism: an organism or community that the file does not name
5 reactions and 8 genes.
The model file names no subsystems; reactions are grouped by the subsystem or pathway that their identifiers have in BiGG, VMH, KEGG or MetaCyc, so a group may be only a fragment of its pathway.

- 3-aminopropanal + H2O + NAD(1-) → beta-alanine zwitterion + H+ + NADH(2-) in the cytosol. 3-aminopropanal:NAD+ oxidoreductase (1.2.1.3|1.2.1.5|1.2.1.19), encoded by CCE89546 or CCE94304 or CCE94042.
- beta-alanine zwitterion + ATP(4-) + (R)-pantoate → AMP(2-) + H+ + (R)-pantothenate + diphosphate(3-) in the cytosol. (R)-Pantoate:beta-alanine ligase (AMP-forming) (6.3.2.1), encoded by CCE90354.
- malonate semialdehyde + L-alanine zwitterion ⇌ beta-alanine zwitterion + pyruvate + H+ in the cytosol. L-Alanine:3-oxopropanoate aminotransferase_0_0_0_1_1 (EC 2.6.1.18), encoded by CCE89583 or CCE89526.
- 3-hydroxypropanoyl-CoA(4-) + H2O → 3-hydroxypropionate + coenzyme A(4-) + H+ in the mitochondrion. (3.1.2.4), encoded by CCE91938.
- L-aspartate + H+ → beta-alanine zwitterion + CO2 in the cytosol. L-aspartate 1-carboxy-lyase (beta-alanine-forming) (4.1.1.11|4.1.1.15), encoded by CCE90225.